Lysine metabolism in Microbacterium oleivorans NBRC 103075
Subsystem of EMBL GEMs Microbacterium oleivorans NBRC 103075, a genome-scale metabolic model of Microbacterium oleivorans NBRC 103075. It holds 6 reactions and 4 genes.
The model file names no subsystems; reactions are grouped by the subsystem or pathway that their identifiers have in BiGG, VMH, KEGG or MetaCyc, so a group may be only a fragment of its pathway.

- L-Lysine + O2 => CO2 + H+ + H2O + 5-Aminopentanamide in the cytosol. Lysine oxygenase (EC 1.13.12.2), no gene assigned.
- H2O + 5-Aminopentanamide => 5-Aminopentanoate + Ammonia in the cytosol. APENTAMAH (EC 3.5.1.30), no gene assigned.
- 2-Oxoglutarate + 5-Aminopentanoate <=> L-Glutamate + 5-Oxopentanoate in the cytosol. 5-aminopentanoate:2-oxoglutarate aminotransferase (EC 2.6.1.48), no gene assigned.
- H2O + NAD+ + 5-Oxopentanoate => 2 H+ + NADH + Glutarate in the cytosol. Glutarate-semialdehyde:NAD+ oxidoreductase (EC 1.2.1.20), encoded by BWL13_RS00180 [WP_018187833_1] or WP_036310039.1 or WP_060915549.1.
- ATP + CoA + Glutarate => ADP + Phosphate + Glutaryl-CoA in the cytosol. Glutaryl-CoA synthetase (EC 6.2.1.6), no gene assigned.
- FAD + H+ + Glutaryl-CoA => Crotonoyl-CoA + CO2 + FADH2 in the cytosol. Glutaryl-CoA dehydrogenase (citosol) (EC 1.3.99.7), encoded by BWL13_RS11645 [WP_036313125_1].

Genes: BWL13_RS11645, BWL13_RS00180, WP_036310039.1, WP_060915549.1